Pathway: Fatty acid biosynthesis - Lysinibacillus sp. CD3-6
KEGG pathway lyc00061
Organism: Lysinibacillus sp. CD3-6 (Prokaryotes > Bacteria > Bacilli > Lysinibacillus)
Derived from the reference map by orthology, which does not show that the pathway is active here.
Class: Metabolism > Lipid metabolism

Fatty acid biosynthesis, elongation (module M00083, complete in this genome):
1. Acetyl-[acyl-carrier protein] + Malonyl-[acyl-carrier protein] => Acetoacetyl-[acp]. Acetyl-[acyl-carrier protein] + Malonyl-[acyl-carrier protein] <=> Acetoacetyl-[acp] + CO2 + Acyl-carrier protein (R04355, EC 2.3.1.179). Catalysed by 3-oxoacyl-[acyl-carrier-protein] synthase II: fabF (FH508_0003505), fabF (FH508_0006110), FH508_0017025.
2. Acetoacetyl-[acp] <=> (3R)-3-Hydroxybutanoyl-[acyl-carrier protein]. (3R)-3-Hydroxybutanoyl-[acyl-carrier protein] + NADP+ <=> Acetoacetyl-[acp] + NADPH + H+ (R04533, EC 1.1.1.100). Catalysed by 3-oxoacyl-[acyl-carrier protein] reductase: FH508_0002040, FH508_0004605, fabG (FH508_0005320), FH508_0005845, FH508_0008310, FH508_0009470, FH508_0011095, fabG (FH508_0011335).
3. (3R)-3-Hydroxybutanoyl-[acyl-carrier protein] <=> But-2-enoyl-[acyl-carrier protein]. (3R)-3-Hydroxybutanoyl-[acyl-carrier protein] <=> But-2-enoyl-[acyl-carrier protein] + H2O (R04428, EC 4.2.1.59). Catalysed by 3-hydroxyacyl-[acyl-carrier-protein] dehydratase: fabZ (FH508_0002825), fabZ (FH508_0015045).
4. But-2-enoyl-[acyl-carrier protein] <=> Butyryl-[acp]. Butyryl-[acp] + NAD+ <=> But-2-enoyl-[acyl-carrier protein] + NADH + H+ (R04429, EC 1.3.1.9). Catalysed by enoyl-[acyl-carrier protein] reductase I: FH508_0007745. Alternatively: Butyryl-[acp] + NADP+ <=> But-2-enoyl-[acyl-carrier protein] + NADPH + H+ (R04430, EC 1.3.1.10). Catalysed by enoyl-[acyl-carrier protein] reductase I: FH508_0007745.
5. Butyryl-[acp] + Malonyl-[acyl-carrier protein] => 3-Oxohexanoyl-[acp]. Butyryl-[acp] + Malonyl-[acyl-carrier protein] <=> 3-Oxohexanoyl-[acp] + CO2 + Acyl-carrier protein (R04952, EC 2.3.1.179). Catalysed by 3-oxoacyl-[acyl-carrier-protein] synthase II: fabF, FH508_0017025.
6. 3-Oxohexanoyl-[acp] <=> (3R)-3-Hydroxyhexanoyl-[acyl-carrier protein]. (3R)-3-Hydroxyhexanoyl-[acyl-carrier protein] + NADP+ <=> 3-Oxohexanoyl-[acp] + NADPH + H+ (R04953, EC 1.1.1.100). Catalysed by 3-oxoacyl-[acyl-carrier protein] reductase: FH508_0002040, FH508_0004605, fabG, FH508_0005845, FH508_0008310, FH508_0009470, FH508_0011095.
7. (3R)-3-Hydroxyhexanoyl-[acyl-carrier protein] <=> trans-Hex-2-enoyl-[acp]. (3R)-3-Hydroxyhexanoyl-[acyl-carrier protein] <=> trans-Hex-2-enoyl-[acp] + H2O (R04954, EC 4.2.1.59). Catalysed by 3-hydroxyacyl-[acyl-carrier-protein] dehydratase: fabZ.
8. trans-Hex-2-enoyl-[acp] <=> Hexanoyl-[acp]. Hexanoyl-[acp] + NAD+ <=> trans-Hex-2-enoyl-[acp] + NADH + H+ (R04955, EC 1.3.1.9). Catalysed by enoyl-[acyl-carrier protein] reductase I: FH508_0007745. Alternatively: Hexanoyl-[acp] + NADP+ <=> trans-Hex-2-enoyl-[acp] + NADPH + H+ (R04956, EC 1.3.1.10). Catalysed by enoyl-[acyl-carrier protein] reductase I: FH508_0007745.
9. Hexanoyl-[acp] + Malonyl-[acyl-carrier protein] => 3-Oxooctanoyl-[acp]. Hexanoyl-[acp] + Malonyl-[acyl-carrier protein] <=> 3-Oxooctanoyl-[acp] + CO2 + Acyl-carrier protein (R04957, EC 2.3.1.179). Catalysed by 3-oxoacyl-[acyl-carrier-protein] synthase II: fabF, FH508_0017025.
10. 3-Oxooctanoyl-[acp] <=> (3R)-3-Hydroxyoctanoyl-[acyl-carrier protein]. (3R)-3-Hydroxyoctanoyl-[acyl-carrier protein] + NADP+ <=> 3-Oxooctanoyl-[acp] + NADPH + H+ (R04536, EC 1.1.1.100). Catalysed by 3-oxoacyl-[acyl-carrier protein] reductase: FH508_0002040, FH508_0004605, fabG, FH508_0005845, FH508_0008310, FH508_0009470, FH508_0011095.
11. (3R)-3-Hydroxyoctanoyl-[acyl-carrier protein] <=> trans-Oct-2-enoyl-[acp]. (3R)-3-Hydroxyoctanoyl-[acyl-carrier protein] <=> trans-Oct-2-enoyl-[acp] + H2O (R04537, EC 4.2.1.59). Catalysed by 3-hydroxyacyl-[acyl-carrier-protein] dehydratase: fabZ.
12. trans-Oct-2-enoyl-[acp] <=> Octanoyl-[acp]. Octanoyl-[acp] + NAD+ <=> trans-Oct-2-enoyl-[acp] + NADH + H+ (R04958, EC 1.3.1.9). Catalysed by enoyl-[acyl-carrier protein] reductase I: FH508_0007745. Alternatively: Octanoyl-[acp] + NADP+ <=> trans-Oct-2-enoyl-[acp] + NADPH + H+ (R04959, EC 1.3.1.10). Catalysed by enoyl-[acyl-carrier protein] reductase I: FH508_0007745.
13. Octanoyl-[acp] + Malonyl-[acyl-carrier protein] => 3-Oxodecanoyl-[acp]. Octanoyl-[acp] + Malonyl-[acyl-carrier protein] <=> 3-Oxodecanoyl-[acp] + CO2 + Acyl-carrier protein (R04960, EC 2.3.1.179). Catalysed by 3-oxoacyl-[acyl-carrier-protein] synthase II: fabF, FH508_0017025.
14. 3-Oxodecanoyl-[acp] <=> (3R)-3-Hydroxydecanoyl-[acyl-carrier protein]. (3R)-3-Hydroxydecanoyl-[acyl-carrier protein] + NADP+ <=> 3-Oxodecanoyl-[acp] + NADPH (R04534, EC 1.1.1.100). Catalysed by 3-oxoacyl-[acyl-carrier protein] reductase: FH508_0002040, FH508_0004605, fabG, FH508_0005845, FH508_0008310, FH508_0009470, FH508_0011095.
15. (3R)-3-Hydroxydecanoyl-[acyl-carrier protein] <=> trans-Dec-2-enoyl-[acp]. (3R)-3-Hydroxydecanoyl-[acyl-carrier protein] <=> trans-Dec-2-enoyl-[acp] + H2O (R04535, EC 4.2.1.59). Catalysed by 3-hydroxyacyl-[acyl-carrier-protein] dehydratase: fabZ.
16. trans-Dec-2-enoyl-[acp] <=> Decanoyl-[acp]. Decanoyl-[acp] + NAD+ <=> trans-Dec-2-enoyl-[acp] + NADH + H+ (R04961, EC 1.3.1.9). Catalysed by enoyl-[acyl-carrier protein] reductase I: FH508_0007745. Alternatively: Decanoyl-[acp] + NADP+ <=> trans-Dec-2-enoyl-[acp] + NADPH + H+ (R04962, EC 1.3.1.10). Catalysed by enoyl-[acyl-carrier protein] reductase I: FH508_0007745.
17. Decanoyl-[acp] + Malonyl-[acyl-carrier protein] => 3-Oxododecanoyl-[acp]. Decanoyl-[acp] + Malonyl-[acyl-carrier protein] <=> 3-Oxododecanoyl-[acp] + CO2 + Acyl-carrier protein (R04963, EC 2.3.1.179). Catalysed by 3-oxoacyl-[acyl-carrier-protein] synthase II: fabF, FH508_0017025.
18. 3-Oxododecanoyl-[acp] <=> (3R)-3-Hydroxydodecanoyl-[acyl-carrier protein]. (3R)-3-Hydroxydodecanoyl-[acyl-carrier protein] + NADP+ <=> 3-Oxododecanoyl-[acp] + NADPH + H+ (R04964, EC 1.1.1.100). Catalysed by 3-oxoacyl-[acyl-carrier protein] reductase: FH508_0002040, FH508_0004605, fabG, FH508_0005845, FH508_0008310, FH508_0009470, FH508_0011095.
19. (3R)-3-Hydroxydodecanoyl-[acyl-carrier protein] <=> trans-Dodec-2-enoyl-[acp]. (3R)-3-Hydroxydodecanoyl-[acyl-carrier protein] <=> trans-Dodec-2-enoyl-[acp] + H2O (R04965, EC 4.2.1.59). Catalysed by 3-hydroxyacyl-[acyl-carrier-protein] dehydratase: fabZ.
20. trans-Dodec-2-enoyl-[acp] <=> Dodecanoyl-[acyl-carrier protein]. Dodecanoyl-[acyl-carrier protein] + NAD+ <=> trans-Dodec-2-enoyl-[acp] + NADH + H+ (R04724, EC 1.3.1.9). Catalysed by enoyl-[acyl-carrier protein] reductase I: FH508_0007745. Alternatively: Dodecanoyl-[acyl-carrier protein] + NADP+ <=> trans-Dodec-2-enoyl-[acp] + NADPH + H+ (R04725, EC 1.3.1.10). Catalysed by enoyl-[acyl-carrier protein] reductase I: FH508_0007745.
21. Dodecanoyl-[acyl-carrier protein] + Malonyl-[acyl-carrier protein] => 3-Oxotetradecanoyl-[acp]. Dodecanoyl-[acyl-carrier protein] + Malonyl-[acyl-carrier protein] <=> 3-Oxotetradecanoyl-[acp] + CO2 + Acyl-carrier protein (R04726, EC 2.3.1.179). Catalysed by 3-oxoacyl-[acyl-carrier-protein] synthase II: fabF, FH508_0017025.
22. 3-Oxotetradecanoyl-[acp] <=> (3R)-3-Hydroxytetradecanoyl-[acyl-carrier protein]. (3R)-3-Hydroxytetradecanoyl-[acyl-carrier protein] + NADP+ <=> 3-Oxotetradecanoyl-[acp] + NADPH + H+ (R04566, EC 1.1.1.100). Catalysed by 3-oxoacyl-[acyl-carrier protein] reductase: FH508_0002040, FH508_0004605, fabG, FH508_0005845, FH508_0008310, FH508_0009470, FH508_0011095.
23. (3R)-3-Hydroxytetradecanoyl-[acyl-carrier protein] <=> trans-Tetradec-2-enoyl-[acp]. (3R)-3-Hydroxytetradecanoyl-[acyl-carrier protein] <=> trans-Tetradec-2-enoyl-[acp] + H2O (R04568, EC 4.2.1.59). Catalysed by 3-hydroxyacyl-[acyl-carrier-protein] dehydratase: fabZ.
24. trans-Tetradec-2-enoyl-[acp] <=> Tetradecanoyl-[acp]. Tetradecanoyl-[acp] + NAD+ <=> trans-Tetradec-2-enoyl-[acp] + NADH + H+ (R04966, EC 1.3.1.9). Catalysed by enoyl-[acyl-carrier protein] reductase I: FH508_0007745. Alternatively: Tetradecanoyl-[acp] + NADP+ <=> trans-Tetradec-2-enoyl-[acp] + NADPH + H+ (R04967, EC 1.3.1.10). Catalysed by enoyl-[acyl-carrier protein] reductase I: FH508_0007745.
25. Tetradecanoyl-[acp] + Malonyl-[acyl-carrier protein] => 3-Oxohexadecanoyl-[acp]. Tetradecanoyl-[acp] + Malonyl-[acyl-carrier protein] <=> 3-Oxohexadecanoyl-[acp] + CO2 + Acyl-carrier protein (R04968, EC 2.3.1.179). Catalysed by 3-oxoacyl-[acyl-carrier-protein] synthase II: fabF, FH508_0017025.
26. 3-Oxohexadecanoyl-[acp] <=> (3R)-3-Hydroxypalmitoyl-[acyl-carrier protein]. (3R)-3-Hydroxypalmitoyl-[acyl-carrier protein] + NADP+ <=> 3-Oxohexadecanoyl-[acp] + NADPH + H+ (R04543, EC 1.1.1.100). Catalysed by 3-oxoacyl-[acyl-carrier protein] reductase: FH508_0002040, FH508_0004605, fabG, FH508_0005845, FH508_0008310, FH508_0009470, FH508_0011095.
27. (3R)-3-Hydroxypalmitoyl-[acyl-carrier protein] <=> trans-Hexadec-2-enoyl-[acp]. (3R)-3-Hydroxypalmitoyl-[acyl-carrier protein] <=> trans-Hexadec-2-enoyl-[acp] + H2O (R04544, EC 4.2.1.59). Catalysed by 3-hydroxyacyl-[acyl-carrier-protein] dehydratase: fabZ.
28. trans-Hexadec-2-enoyl-[acp] <=> Hexadecanoyl-[acp]. Hexadecanoyl-[acp] + NAD+ <=> trans-Hexadec-2-enoyl-[acp] + NADH + H+ (R04969, EC 1.3.1.9). Catalysed by enoyl-[acyl-carrier protein] reductase I: FH508_0007745. Alternatively: Hexadecanoyl-[acp] + NADP+ <=> trans-Hexadec-2-enoyl-[acp] + NADPH + H+ (R04970, EC 1.3.1.10). Catalysed by enoyl-[acyl-carrier protein] reductase I: FH508_0007745.

Fatty acid biosynthesis, initiation (module M00082, complete in this genome):
1. Acetyl-CoA <=> Malonyl-CoA. ATP + Acetyl-CoA + HCO3- <=> ADP + Orthophosphate + Malonyl-CoA (R00742, EC 6.4.1.2). Catalysed by acetyl-CoA carboxylase, biotin carboxylase subunit: FH508_0002115, accC (FH508_0014960); acetyl-CoA carboxylase carboxyl transferase subunit alpha: FH508_0018005; acetyl-CoA carboxylase carboxyl transferase subunit beta: accD (FH508_0011575), accD (FH508_0018010); acetyl-CoA carboxylase biotin carboxyl carrier protein: FH508_0002120, accB (FH508_0014965).
2. Malonyl-CoA => Malonyl-[acyl-carrier protein]. Malonyl-CoA + Acyl-carrier protein <=> CoA + Malonyl-[acyl-carrier protein] (R01626, EC 2.3.1.39). Catalysed by [acyl-carrier-protein] S-malonyltransferase: fabD (FH508_0005315).
3. From the substrate of step 1: Acetyl-CoA => Acetyl-[acyl-carrier protein]. Reaction R01624. No gene is listed for this step.
4. Acetyl-[acyl-carrier protein] + Malonyl-[acyl-carrier protein] => Acetoacetyl-[acp]. Reaction R04355 (fabF, FH508_0017025), as in step 1 of module M00083.
  Alternative to steps 3-4: Acetyl-CoA + Malonyl-[acyl-carrier protein] => Acetoacetyl-[acp]. Acetyl-CoA + Malonyl-[acyl-carrier protein] <=> Acetoacetyl-[acp] + CoA + CO2 (R10707, EC 2.3.1.180). Catalysed by 3-oxoacyl-[acyl-carrier-protein] synthase III: FH508_0003500, FH508_0011325.

Further reactions:
  Hexadecanoic acid => Palmitoyl-CoA. ATP + Hexadecanoic acid + CoA <=> AMP + Palmitoyl-CoA + Diphosphate (R01280, EC 6.2.1.3). Catalysed by long-chain-fatty-acid---CoA ligase: FH508_0017645, FH508_0020040, FH508_0020840, FH508_0022105.
  Acyl-[acyl-carrier protein] + Malonyl-[acyl-carrier protein] => 3-Oxoacyl-[acyl-carrier protein]. Acyl-[acyl-carrier protein] + Malonyl-[acyl-carrier protein] <=> 3-Oxoacyl-[acyl-carrier protein] + CO2 + Acyl-carrier protein (R02768, EC 2.3.1.179). Catalysed by 3-oxoacyl-[acyl-carrier-protein] synthase II: fabF, FH508_0017025.
  3-Oxoacyl-[acyl-carrier protein] <=> (3R)-3-Hydroxyacyl-[acyl-carrier protein]. (3R)-3-Hydroxyacyl-[acyl-carrier protein] + NADP+ <=> 3-Oxoacyl-[acyl-carrier protein] + NADPH + H+ (R02767, EC 1.1.1.100). Catalysed by 3-oxoacyl-[acyl-carrier protein] reductase: FH508_0002040, FH508_0004605, fabG, FH508_0005845, FH508_0008310, FH508_0009470, FH508_0011095.
  (3R)-3-Hydroxyacyl-[acyl-carrier protein] <=> trans-2,3-Dehydroacyl-[acyl-carrier protein]. (3R)-3-Hydroxyacyl-[acyl-carrier protein] <=> trans-2,3-Dehydroacyl-[acyl-carrier protein] + H2O (R10208, EC 4.2.1.59). Catalysed by 3-hydroxyacyl-[acyl-carrier-protein] dehydratase: fabZ.
  trans-2,3-Dehydroacyl-[acyl-carrier protein] <=> Acyl-[acyl-carrier protein]. Acyl-[acyl-carrier protein] + NAD+ <=> trans-2,3-Dehydroacyl-[acyl-carrier protein] + NADH + H+ (R01403, EC 1.3.1.9). Catalysed by enoyl-[acyl-carrier protein] reductase I: FH508_0007745.
  trans-2,3-Dehydroacyl-[acyl-carrier protein] <=> Acyl-[acyl-carrier protein]. Acyl-[acyl-carrier protein] + NADP+ <=> trans-2,3-Dehydroacyl-[acyl-carrier protein] + NADPH + H+ (R01404, EC 1.3.1.10). Catalysed by enoyl-[acyl-carrier protein] reductase I: FH508_0007745.
  Hexadecanoyl-[acp] + Malonyl-[acyl-carrier protein] => 3-Oxostearoyl-[acp]. Hexadecanoyl-[acp] + Malonyl-[acyl-carrier protein] <=> 3-Oxostearoyl-[acp] + Acyl-carrier protein + CO2 (R07762, EC 2.3.1.179). Catalysed by 3-oxoacyl-[acyl-carrier-protein] synthase II: fabF, FH508_0017025.
  3-Oxostearoyl-[acp] <=> (3R)-3-Hydroxyoctadecanoyl-[acyl-carrier protein]. 3-Oxostearoyl-[acp] + NADPH + H+ <=> (3R)-3-Hydroxyoctadecanoyl-[acyl-carrier protein] + NADP+ (R07763, EC 1.1.1.100). Catalysed by 3-oxoacyl-[acyl-carrier protein] reductase: FH508_0002040, FH508_0004605, fabG, FH508_0005845, FH508_0008310, FH508_0009470, FH508_0011095.
  (3R)-3-Hydroxyoctadecanoyl-[acyl-carrier protein] <=> (2E)-Octadecenoyl-[acp]. (3R)-3-Hydroxyoctadecanoyl-[acyl-carrier protein] <=> (2E)-Octadecenoyl-[acp] + H2O (R07764, EC 2.3.1.-, 4.2.1.-). Catalysed by 3-hydroxyacyl-[acyl-carrier-protein] dehydratase: fabZ.
  (2E)-Octadecenoyl-[acp] <=> Octadecanoyl-[acyl-carrier protein]. (2E)-Octadecenoyl-[acp] + NADH + H+ <=> Octadecanoyl-[acyl-carrier protein] + NAD+ (R07765, EC 1.3.1.9). Catalysed by enoyl-[acyl-carrier protein] reductase I: FH508_0007745.
  Long-chain fatty acid => Long-chain acyl-CoA. ATP + Long-chain fatty acid + CoA <=> AMP + Diphosphate + Long-chain acyl-CoA (R00390, EC 6.2.1.3). Catalysed by long-chain-fatty-acid---CoA ligase: FH508_0017645, FH508_0020040, FH508_0020840, FH508_0022105.

Other genes on the map:
  acpP (FH508_0005325): acyl carrier protein [K02078]

Compounds on the reference map, across all species:
Acetyl-CoA; Malonyl-CoA; Palmitoyl-CoA; Acyl-[acyl-carrier protein]; Acyl-carrier protein; Hexadecanoic acid; Malonate; Long-chain fatty acid; 3-Oxoacyl-[acyl-carrier protein]; trans-2,3-Dehydroacyl-[acyl-carrier protein]; (9Z)-Octadecenoic acid; Oleoyl-[acyl-carrier protein]; Malonyl-[acyl-carrier protein]; (3R)-3-Hydroxyacyl-[acyl-carrier protein]; Octadecanoic acid; Decanoic acid; Dodecanoic acid; Long-chain acyl-CoA; Acetyl-[acyl-carrier protein]; Octadecanoyl-[acyl-carrier protein]; cis-Dec-3-enoyl-[acp]; But-2-enoyl-[acyl-carrier protein]; (3R)-3-Hydroxybutanoyl-[acyl-carrier protein]; (3R)-3-Hydroxydecanoyl-[acyl-carrier protein]; (3R)-3-Hydroxyoctanoyl-[acyl-carrier protein]; (3R)-3-Hydroxypalmitoyl-[acyl-carrier protein]; (3R)-3-Hydroxytetradecanoyl-[acyl-carrier protein]; Dodecanoyl-[acyl-carrier protein]; Acetoacetyl-[acp]; Butyryl-[acp]; 3-Oxohexanoyl-[acp]; (3R)-3-Hydroxyhexanoyl-[acyl-carrier protein]; trans-Hex-2-enoyl-[acp]; Hexanoyl-[acp]; 3-Oxooctanoyl-[acp]; trans-Oct-2-enoyl-[acp]; Octanoyl-[acp]; 3-Oxodecanoyl-[acp]; trans-Dec-2-enoyl-[acp]; Decanoyl-[acp]; 3-Oxododecanoyl-[acp]; (3R)-3-Hydroxydodecanoyl-[acyl-carrier protein]; trans-Dodec-2-enoyl-[acp]; 3-Oxotetradecanoyl-[acp]; trans-Tetradec-2-enoyl-[acp]; Tetradecanoyl-[acp]; 3-Oxohexadecanoyl-[acp]; trans-Hexadec-2-enoyl-[acp]; Hexadecanoyl-[acp]; Octanoic acid; Tetradecanoic acid; (9Z)-Hexadecenoic acid; 3-Oxostearoyl-[acp]; (3R)-3-Hydroxyoctadecanoyl-[acyl-carrier protein]; (2E)-Octadecenoyl-[acp]; Hexadecenoyl-[acyl-carrier protein]; Long-chain acyl-[acyl-carrier protein]; n-7 Unsaturated acyl-[acyl-carrier protein]

Modules complete in this genome:
  beta-Oxidation, acyl-CoA synthesis (M00086)
  Fatty acid biosynthesis, initiation (M00082)
  Fatty acid biosynthesis, elongation (M00083)

Related pathways:
  Citrate cycle (TCA cycle); Fatty acid elongation; Fatty acid degradation; beta-Alanine metabolism; Glycerolipid metabolism; Glycerophospholipid metabolism; Pyruvate metabolism; Lipoic acid metabolism
